AGORA2 Escherichia coli KTE208: Pentose phosphate pathway
Organism: Escherichia coli KTE208
31 reactions and 45 genes.

1. 5-dehydro-D-gluconate reductase, EC 1.1.1.69
   5-Dehydro-D-gluconate + proton + Nicotinamide adenine dinucleotide phosphate - reduced <-> D-gluconate + Nicotinamide adenine dinucleotide phosphate  (cytosol)
   Genes: A15Q_RS00715 or WP_000998695.1
   MetaNetX MNXR7181

2. Gluconate dehydratase, EC 4.2.1.39
   D-gluconate -> 2-Dehydro-3-deoxy-D-gluconate + Water  (cytosol)
   Genes: WP_001273738.1
   MetaNetX MNXR7637

3. gluconokinase, EC 2.7.1.12
   ATP + D-gluconate -> 6-Phospho-D-gluconate + ADP + proton  (cytosol)
   Genes: (WP_000108330.1 or A15Q_RS05045 or A15Q_RS00705) or (WP_000108330.1 or A15Q_RS05045 or A15Q_RS00705)
   Rhea 19436; KEGG R01737; MetaNetX MNXR100390

4. 6-phosphogluconate dehydratase, EC 4.2.1.12
   6-Phospho-D-gluconate -> 2-Dehydro-3-deoxy-D-gluconate 6-phosphate + Water  (cytosol)
   Genes: 1181754.3.2285_2.peg
   MetaNetX MNXR1874

5. 2-dehydro-3-deoxy-phosphogluconate aldolase, EC 4.1.2.14
   2-Dehydro-3-deoxy-D-gluconate 6-phosphate -> Glyceraldehyde 3-phosphate + Pyruvate  (cytosol)

6. 2-Deoxy-D-ribose-5-phosphate acetaldehyde-lyase, EC 4.1.2.4
   2-deoxy-D-ribose 5-phosphate(2-) <-> Acetaldehyde + Glyceraldehyde 3-phosphate  (cytosol)
   Genes: A15Q_RS23505 or WP_000776031.1
   MetaNetX MNXR50871

7. Transaldolase, EC 2.2.1.2
   Glyceraldehyde 3-phosphate + Sedoheptulose 7-phosphate <-> D-Erythrose 4-phosphate + D-Fructose 6-phosphate  (cytosol)
   Genes: 1181754.3.189_41.peg or 1181754.3.2952_41.peg
   KEGG R01827; MetaNetX MNXR104715

8. Sedoheptulose 1,7-bisphosphate D-glyceraldehyde-3-phosphate-lyase, EC 4.1.2.13
   Sedoheptulose 1,7-bisphosphate <-> Dihydroxyacetone phosphate + D-Erythrose 4-phosphate  (cytosol)
   Genes: A15Q_RS07920 or A15Q_RS12060 or WP_000440775.1
   MetaNetX MNXR2186

9. Transketolase, EC 2.2.1.1
   D-Erythrose 4-phosphate + D-xylulose 5-phosphate(2-) <-> D-Fructose 6-phosphate + Glyceraldehyde 3-phosphate  (cytosol)
   Genes: 1181754.3.2953_42.peg or 1181754.3.3473_42.peg
   KEGG R01830; MetaNetX MNXR104869

10. D-xylulose-5-phosphate:thiamin diphosphate glycolaldehydetransferase
   proton + Thiamine diphosphate + D-xylulose 5-phosphate(2-) <-> alpha,beta-Dihydroxyethyl-ThDP + Glyceraldehyde 3-phosphate  (cytosol)
   Genes: WP_000006832.1

11. Transketolase, EC 2.2.1.1
   alpha-D-Ribose 5-phosphate + D-xylulose 5-phosphate(2-) <-> Glyceraldehyde 3-phosphate + Sedoheptulose 7-phosphate  (cytosol)
   Genes: 1181754.3.2953_42.peg or 1181754.3.3473_42.peg
   MetaNetX MNXR104868

12. ATPSedoheptulose 7-phosphate 1-phosphotransferase, EC 2.7.1.11
   ATP + Sedoheptulose 7-phosphate -> ADP + proton + Sedoheptulose 1,7-bisphosphate  (cytosol)
   Genes: A15Q_RS02435
   MetaNetX MNXR4174

13. Phosphogluconate Dehydrogenase, EC 1.1.1.351, 1.1.1.44
   6-Phospho-D-gluconate + Nicotinamide adenine dinucleotide phosphate -> Carbon dioxide + Nicotinamide adenine dinucleotide phosphate - reduced + D-ribulose 5-phosphate(2-)  (cytosol)
   Genes: 1181754.3.2519_18.peg
   Rhea 10119; KEGG R01528; MetaNetX MNXR100389

14. Ribulose 5-Phosphate 3-Epimerase, EC 5.1.3.1
   D-ribulose 5-phosphate(2-) <-> D-xylulose 5-phosphate(2-)  (cytosol)
   Genes: (A15Q_RS05325 or WP_000816280.1) or (A15Q_RS12310 or WP_001100793.1)
   KEGG R01529; MetaNetX MNXR104083

15. Ribose-5-Phosphate Isomerase, EC 5.3.1.6
   alpha-D-Ribose 5-phosphate <-> D-ribulose 5-phosphate(2-)  (cytosol)
   Genes: 1181754.3.4794_40.peg
   MetaNetX MNXR104084

16. Deoxyribokinase, EC 2.7.1.15
   ATP + 2-deoxy-D-ribose -> 2-deoxy-D-ribose 5-phosphate(2-) + ADP + proton  (cytosol)
   Genes: WP_000621642.1 or WP_001309865.1 or A15Q_RS03205
   Rhea 30874; KEGG R02750; MetaNetX MNXR97781

17. 2-Deoxy-D-Ribose 1-Phosphate 1, 5-Phosphomutase Ec:5.4.2.7
   2-Deoxy-D-ribose 1-phosphate <-> 2-deoxy-D-ribose 5-phosphate(2-)  (cytosol)
   Genes: (WP_000090575.1 or WP_000816471.1 or A15Q_RS23495) or A15Q_RS01290
   MetaNetX MNXR4396

18. glucose 6-phosphate dehydrogenase
   D-Glucose 6-phosphate + Nicotinamide adenine dinucleotide phosphate -> 6-phospho-D-glucono-1,5-lactone + proton + Nicotinamide adenine dinucleotide phosphate - reduced  (cytosol)
   Genes: WP_000301727.1 or A15Q_RS13470

19. 6-Phosphogluconolactonase, EC 3.1.1.31
   6-phospho-D-glucono-1,5-lactone + Water -> 6-Phospho-D-gluconate + proton  (cytosol)
   Genes: 1181754.3.1034_32.peg
   Rhea 12559; KEGG R02035; MetaNetX MNXR102539

20. Glucose dehydrogenase (ubiquinone-8 as acceptor), periplasmatic
   D-glucose [periplasm] + Water [periplasm] + Ubiquinone-8 [cytosol] -> D-gluconate [periplasm] + proton [periplasm] + Ubiquinol-8 [cytosol]

21. beta-D-Glucose:quinone 1-oxoreductase (menaquinone)
   beta D-glucose + Menaquinone 8 <-> Gluconolactone + Menaquinol 8  (cytosol)
   Genes: 1181754.3.310_17.peg

22. beta-D-Glucose:quinone 1-oxoreductase (ubiquinone), irreversible
   beta D-glucose + Ubiquinone-8 -> Gluconolactone + Ubiquinol-8  (cytosol)
   Genes: 1181754.3.310_17.peg

23. ATP:Sedoheptulose 1-Phosphotransferase, EC 2.7.1.3
   Sedoheptulose + ATP <-> Sedoheptulose 1-phosphate + ADP + proton  (cytosol)
   Genes: A15Q_RS02140
   KEGG R03819

24. L-idonate 5-dehydrogenase, EC 1.1.1.264
   5-Dehydro-D-gluconate + proton + Nicotinamide adenine dinucleotide - reduced <-> L-Idonate + Nicotinamide adenine dinucleotide  (cytosol)
   Genes: (A15Q_RS00710 or WP_001197411.1) or (A15Q_RS00710 or WP_001197411.1)
   MetaNetX MNXR21918

25. L-indonate 5-dehydrogenase (NADP), EC 1.1.1.264
   5-Dehydro-D-gluconate + proton + Nicotinamide adenine dinucleotide phosphate - reduced -> L-Idonate + Nicotinamide adenine dinucleotide phosphate  (cytosol)
   Genes: (WP_001197411.1 or A15Q_RS00710) or (A15Q_RS00710 or WP_001197411.1)
   MetaNetX MNXR6719

26. Phosphopentomutase, EC 5.4.2.-, 5.4.2.2, 5.4.2.7
   alpha-D-Ribose 1-phosphate <-> alpha-D-Ribose 5-phosphate  (cytosol)
   Genes: (A15Q_RS23495 or WP_000816471.1 or WP_000090575.1) or A15Q_RS01290
   MetaNetX MNXR103115

27. Phosphoribosylpyrophosphate Synthetase, EC 2.7.6.1
   ATP + alpha-D-Ribose 5-phosphate <-> AMP + proton + 5-Phospho-alpha-D-ribose 1-diphosphate  (cytosol)
   Genes: WP_001298109.1 or A15Q_RS16750
   MetaNetX MNXR103215

28. Ribokinase, EC 2.7.1.15
   ATP + D-ribose -> ADP + proton + alpha-D-Ribose 5-phosphate  (cytosol)
   Genes: WP_000621642.1 or A15Q_RS03205 or WP_001309865.1
   MetaNetX MNXR103431

29. D-Ribulokinase, EC 2.7.1.47
   ATP + D-ribulose -> ADP + proton + D-ribulose 5-phosphate(2-)  (cytosol)
   Genes: (WP_000951845.1 or A15Q_RS23080) or (A15Q_RS12025 or WP_001195596.1)

30. L-ribulokinase (L-ribulose), EC 2.7.1.16
   ATP + L-Ribulose -> ADP + proton + L-Ribulose 5-phosphate  (cytosol)
   Genes: A15Q_RS23080 or WP_000951845.1
   MetaNetX MNXR5448

31. Xylulokinase, EC 2.7.1.17
   ATP + D-xylulose -> ADP + proton + D-xylulose 5-phosphate(2-)  (cytosol)
   Genes: A15Q_RS04205
   KEGG R01639; MetaNetX MNXR105255

Genes: A15Q_RS00715, WP_000998695.1, WP_000621642.1, WP_001309865.1, A15Q_RS03205, A15Q_RS23505, WP_000776031.1, 1181754.3.2285_2.peg, A15Q_RS07920, A15Q_RS12060, WP_000440775.1, WP_000301727.1, A15Q_RS13470, WP_001273738.1, 1181754.3.2519_18.peg, WP_000108330.1, A15Q_RS05045, A15Q_RS00705, 1181754.3.310_17.peg, A15Q_RS02140, A15Q_RS00710, WP_001197411.1, A15Q_RS02435, 1181754.3.1034_32.peg, A15Q_RS23495, WP_000816471.1, WP_000090575.1, A15Q_RS01290, WP_001298109.1, A15Q_RS16750, WP_000951845.1, A15Q_RS23080, A15Q_RS12025, WP_001195596.1, A15Q_RS05325, WP_000816280.1, A15Q_RS12310, WP_001100793.1, 1181754.3.4794_40.peg, 1181754.3.189_41.peg, 1181754.3.2952_41.peg, WP_000006832.1, 1181754.3.2953_42.peg, 1181754.3.3473_42.peg, A15Q_RS04205